Pyruvate metabolism in an organism or community that the file does not name
Subsystem of E. coli iJR904 (bioasp/meneco-pp), a genome-scale metabolic model of an organism or community that the file does not name. It holds 8 reactions.
The model file names no subsystems; reactions are grouped by the subsystem or pathway that their identifiers have in BiGG, VMH, KEGG or MetaCyc, so a group may be only a fragment of its pathway.

1. Acetate kinase, EC 2.7.2.1, 2.7.2.15
   Acetate + ATP C10H12N5O13P3 <=> ADP C10H12N5O10P2 + Acetyl phosphate  (cytosol)

2. Acetyl-CoA synthetase, EC 6.2.1.1
   Acetate + ATP C10H12N5O13P3 + CoA => Diphosphate + AMP C10H12N5O7P + Acetyl-CoA  (cytosol)

3. Acetaldehyde dehydrogenase (acetylating), EC 1.2.1.10
   Acetaldehyde + CoA + NAD+ <=> H+ + Acetyl-CoA + NADH  (cytosol)

4. Pyruvate synthase
   CoA + 2 Flavodoxin semi oxidized + Pyruvate <=> CO2 + H+ + 2 Flavodoxin reduced + Acetyl-CoA  (cytosol)

5. Alcohol dehydrogenase (ethanol), EC 1.1.1.1, 1.1.1.71
   Ethanol + NAD+ <=> H+ + Acetaldehyde + NADH  (cytosol)

6. Formate-hydrogen lyase
   Formate + H+ => CO2 + Hydrogen  (cytosol)

7. D-lactate dehydrogenase, EC 1.1.1.28
   lac-D + NAD+ <=> Pyruvate + H+ + NADH  (cytosol)

8. Oxaloacetate decarboxylase, EC 1.1.1.38, 1.1.1.40, 4.1.1.3
   H+ + Oxaloacetate => Pyruvate + CO2  (cytosol)